H. lacustris strain nies (asaldivar93/haematococcus_lacustris): Selenoamino acid metabolism
Organism: an organism or community that the file does not name
13 reactions and 8 genes.
The model file names no subsystems; reactions are grouped by the subsystem or pathway that their identifiers have in BiGG, VMH, KEGG or MetaCyc, so a group may be only a fragment of its pathway.

- 6 a reduced ferredoxin [iron-sulfur] cluster + 6 H+ + selenite => 6 an oxidized ferredoxin [iron-sulfur] cluster + 3 H2O + selenide in the mitochondrion. Selenite:ferredoxin oxidoreductase, mitochondria (EC 1.8.7.1), encoded by KAJ9532327.1. KEGG R03600; MetaNetX MNXR104324.
- ATP + H2O + selenide => selenophosphate + AMP + 2 H+ + phosphate in the mitochondrion. selenide, water dikinase (EC 2.7.9.3), encoded by KAJ9510972.1. Rhea 18737|18738|18739|18740; KEGG R03595; MetaNetX MNXR146403.
- Ser-tRNA(Sec) polyanion + selenophosphate => L-Selenocysteinyl-tRNA(Sec) + phosphate in the mitochondrion. Selenocysteine synthase (EC 2.9.1.1), encoded by KAJ9509503.1. KEGG R08219; MetaNetX MNXR189861.
- O-phospho-L-homoserine + H+ + L-selenocysteine => L-selenocystathionine + phosphate in the chloroplast. O-Phosphorylhomoserine succinate-lyase (adding cysteine), chloroplast (EC 2.5.1.-, 2.5.1.48), encoded by KAJ9519956.1. KEGG R04944; MetaNetX MNXR102639.
- H2O + L-selenocystathionine => L-selenohomocysteine + H+ + NH4(+) + pyruvate in the chloroplast. Selenocystathionine L-homocysteine-lyase (deaminating), chloroplast (EC 4.4.1.13, 4.4.1.8), encoded by KAJ9519956.1. KEGG R04941; MetaNetX MNXR104316.
- 6 a reduced ferredoxin [iron-sulfur] cluster + 6 H+ + selenite => selenide + 6 an oxidized ferredoxin [iron-sulfur] cluster + 3 H2O in the cytoplasm. Selenite:ferredoxin oxidoreductase, cytosol (EC 1.8.7.1), encoded by KAJ9532327.1. KEGG R03600; MetaNetX MNXR104324.
- O-acetyl-L-serine + selenide <=> acetate + 2 H+ + L-selenocysteine in the cytoplasm. O3-Acetyl-L-serine acetate-lyase (adding hydrogen sulfide), cytosol (EC 2.5.1.47), encoded by KAJ9530353.1. KEGG R03601; MetaNetX MNXR95414.
- H+ + pyridoxine 5'-phosphate + L-selenocysteine => L-alanine + pyridoxal 5'-phosphate + selenide in the cytoplasm. Selenocysteine reductase, encoded by KAJ9529245.1. MetaNetX MNXR104312.
- H2O + L-selenocystathionine => L-selenohomocysteine + H+ + NH4(+) + pyruvate in the cytoplasm. Selenocystathionine L-homocysteine-lyase (deaminating), cytosol (EC 4.4.1.13, 4.4.1.8), encoded by KAJ9520097.1. KEGG R04941; MetaNetX MNXR104316.
- Se-Adenosyl-L-selenohomocysteine + H2O <=> adenosine + H+ + L-selenohomocysteine in the cytoplasm. Se-Adenosylselenohomocysteine hydrolase (EC 3.3.1.1), encoded by KAJ9526643.1. MetaNetX MNXR188834.
- O-acetyl-L-homoserine + L-selenocysteine => acetate + L-selenocystathionine in the chloroplast. O-Acetylhomoserine succinate-lyase (adding cysteine), chloroplast (EC 2.5.1.48), encoded by KAJ9519956.1. KEGG R04945; MetaNetX MNXR95265.
- TRNA(SeCys) + ATP + L-serine => AMP + H+ + diphosphate + Ser-tRNA(Sec) polyanion in the mitochondrion. selenocysteine---tRNA ligase (EC 6.1.1.11), encoded by KAJ9509503.1. MetaNetX MNXR104309.
- L-selenocysteine + O-succinyl-L-homoserine => L-selenocystathionine + succinate in the chloroplast. O-Succinyl-L-homoserine succinate-lyase (adding cysteine), chloroplast (EC 1.1.1.124, 1.1.1.138, 1.1.1.14, 1.1.1.67, 1.1.99.11, 1.14.13.50, 2.5.1.18, 2.5.1.48, 2.7.1.59, 3.2.1.14, 3.2.1.165, 4.1.3.3, 4.2.1.66, 5.1.3.8), encoded by KAJ9519956.1. KEGG R04946; MetaNetX MNXR104634.

Genes: KAJ9532327.1, KAJ9510972.1, KAJ9519956.1, KAJ9520097.1, KAJ9509503.1, KAJ9526643.1, KAJ9530353.1, KAJ9529245.1